Pyruvate metabolism in Clostridium difficile NAP08
Subsystem of AGORA2 Clostridium difficile NAP08, a genome-scale metabolic model of Clostridium difficile NAP08, version 2.01. It holds 17 reactions and 24 genes.

reaction | equation | compartment | EC | gene rule | PMID
AACGLYDH: aldehyde dehydrogenase (aminoacetaldehyde, nad[c]) | Aminoacetaldehyde + H2O + NAD+ <=> Glycine + 2 H+ + NADH | cytosol | 1.2.1.3 | 525259.3.peg.18 | -
ACALD: acetaldehyde dehydrogenase (acetylating) | Acetaldehyde + CoA + NAD+ <=> Acetyl-CoA + H+ + NADH | cytosol | 1.2.1.10 | 525259.3.peg.1275 or 525259.3.peg.2000 | -
ACCOACL: Acetyl-CoA:carbon-dioxide ligase (ADP-forming) | Acetyl-CoA + Carboxybiotin-carboxyl-carrier protein => Holocarboxylase (biotin covalent bound to Lys residue of apoC) + Malonyl-CoA | cytosol | 6.4.1.2 | 525259.3.peg.318 and 525259.3.peg.319 | -
POR4: Pyruvate-flavodoxin oxidoreductase (EC 1.2.7.-) | Acetyl-CoA + CO2 + Reduced ferredoxin <=> CoA + Oxidized ferredoxin + H+ + Pyruvate | cytosol | 1.2.7.1 | 525259.3.peg.649 | -
LDH_D: D-Lactate Dehydrogenase | D-lactate + NAD+ <=> H+ + NADH + Pyruvate | cytosol | 1.1.1.28 | 525259.3.peg.2024 | -
PFL: pyruvate formate lyase | CoA + Pyruvate => Acetyl-CoA + Formate | cytosol | 2.3.1.54 | (525259.3.peg.1506 and 525259.3.peg.1507) or (525259.3.peg.1792 and 525259.3.peg.1793) or (525259.3.peg.2394 and 525259.3.peg.2395) or (525259.3.peg.3223 and 525259.3.peg.3225) | -
PTAr: phosphotransacetylase | Acetyl-CoA + phosphate <=> Acetyl phosphate + CoA | cytosol | 2.3.1.8 | - | -
ACKr: acetate kinase | Acetate + ATP <=> Acetyl phosphate + ADP | cytosol | 2.7.2.1 | 525259.3.peg.2556 | -
ALCD19: alcohol dehydrogenase (glycerol) | D-Glyceraldehyde + H+ + NADH <=> Glycerol + NAD+ | cytosol | 1.1.1.1 | 525259.3.peg.1234 or 525259.3.peg.1275 or 525259.3.peg.1338 or 525259.3.peg.1693 or 525259.3.peg.2000 or 525259.3.peg.350 | -
L_LACD: L-Lactate dehydrogenase, irreversible | 2 Ferricytochrome c + L-lactate => 2 Ferrocytochrome C + 2 H+ + Pyruvate | cytosol | - | 525259.3.peg.60 | -
L_LACD2: L-Lactate dehydrogenase (ubiquinone) | L-lactate + Ubiquinone-8 => Pyruvate + Ubiquinol-8 | cytosol | 1.1.2.3 | 525259.3.peg.60 | -
L_LACD3: L-Lactate dehydrogenase (menaquinone) | L-lactate + Menaquinone 8 => Menaquinol 8 + Pyruvate | cytosol | 1.1.2.3 | 525259.3.peg.60 | -
MGSA: Methylglyoxal Synthase | Dihydroxyacetone phosphate => methylglyoxal + phosphate | cytosol | 4.2.3.3 | 525259.3.peg.2534 | -
LGTHL: Lactoylglutathione Lyase | Reduced glutathione + methylglyoxal => (R)-S-lactoylglutathionate(1-) | cytosol | 4.4.1.5 | 525259.3.peg.2514 | -
GLYOX: Hydroxyacylglutathione Hydrolase | H2O + (R)-S-lactoylglutathionate(1-) => Reduced glutathione + H+ + D-lactate | cytosol | 3.1.2.6 | 525259.3.peg.1436 | -
D_LACD: D-Lactate dehydrogenase irreversible | 2 Ferricytochrome c + D-lactate => 2 Ferrocytochrome C + 2 H+ + Pyruvate | cytosol | 1.1.2.4, 1.1.2.5 | 525259.3.peg.2024 | -
LDH_D2: D-lactate dehydrogenase | D-lactate + Ubiquinone-8 => Pyruvate + Ubiquinol-8 | cytosol | 1.1.2.4 | 525259.3.peg.2024 | -